Path2Models BMID000000142013: Porphyrin and chlorophyll metabolism
Organism: Campylobacter jejuni subsp. jejuni serotype O:23/36 (strain 81-176)
12 reactions and 13 genes.
The model assigns no subsystems; reactions are grouped by the KEGG pathway of their KEGG reaction, so a group may be only a fragment of its pathway. Arrows are two-way because the pipeline did not curate directions.

- 2 H(+) + heme b ⇌ Fe(2+) + Protoporphyrin in the intracellular. protoheme ferro-lyase (protoporphyrin-forming) (EC 4.99.1.1), encoded by CJJ81176_0531 or CJJ81176_0854.
- 4 H(+) + 4 Fe(2+) + dioxygen ⇌ 4 Fe(3+) + 2 H2O in the intracellular. Fe(II):oxygen oxidoreductase (EC 1.16.3.1), encoded by CJJ81176_0641.
- 4 H(+) + uroporphyrinogen III(8-) ⇌ 4 CO(2) + coproporphyrinogen III(4-) in the intracellular. Uroporphyrinogen-III carboxy-lyase (EC 4.1.1.37), encoded by CJJ81176_1258.
- 2 CO(2) + 2 5'-deoxyadenosine + protoporphyrinogen(2-) + 2 L-methionine zwitterion ⇌ 2 S-adenosyl-L-methionine + coproporphyrinogen III(4-) in the intracellular. coproporphyrinogen-III:S-adenosyl-L-methionine oxidoreductase(decarboxylating) (EC 1.3.99.22), encoded by CJJ81176_0608 or CJJ81176_1010.
- 2 H(+) + dioxygen + coproporphyrinogen III(4-) ⇌ 2 CO(2) + 2 H2O + protoporphyrinogen(2-) in the intracellular. Coproporphyrinogen:oxygen oxidoreductase(decarboxylating) (EC 1.3.3.3), encoded by CJJ81176_0608 or CJJ81176_1010.
- 4 H(+) + uroporphyrinogen I ⇌ 4 CO(2) + coproporphyrinogen I in the intracellular. Uroporphyrinogen I carboxy-lyase (EC 4.1.1.37), encoded by CJJ81176_1258.
- H2O + uroporphyrinogen III(8-) ⇌ preuroporphyrinogen(8-) in the intracellular. Hydroxymethylbilane hydro-lyase(cyclizing) (EC 4.2.1.75), encoded by CJJ81176_1098.
- H2O + 4 porphobilinogen(1-) ⇌ 4 NH4(+) + preuroporphyrinogen(8-) in the intracellular. porphobilinogen:(4-[2-carboxyethyl]-3-[carboxymethyl]pyrrol-2-yl)methyltransferase (hydrolysing) (EC 2.5.1.61, 4.2.1.24, 4.3.1.8), encoded by CJJ81176_0570.
- H(+) + 2 H2O + porphobilinogen(1-) ⇌ 2 5-aminolevulinate in the intracellular. 5-aminolevulinate hydro-lyase (adding 5-aminolevulinate and cyclizing; porphobilinogen-forming) (EC 4.2.1.24), encoded by CJJ81176_1013.
- 5-aminolevulinate ⇌ (S)-4-amino-5-oxopentanoic acid zwitterion in the intracellular. (S)-4-Amino-5-oxopentanoate 4,5-aminomutase (EC 5.4.3.8), encoded by CJJ81176_0869.
- H(+) + NADPH + L-glutamyl-tRNA(Glu) ⇌ (S)-4-amino-5-oxopentanoic acid zwitterion + NADP(+) + tRNA(Glu) in the intracellular. L-glutamate-semialdehyde: NADP+ oxidoreductase(L-glutamyl-tRNA(Glu)-forming) (EC 1.2.1.70), encoded by CJJ81176_0567.
- ATP + L-glutamate + tRNA(Glu) ⇌ diphosphate(3-) + AMP + L-glutamyl-tRNA(Glu) in the intracellular. L-glutamate:tRNA(Glu) ligase (AMP-forming) (EC 6.1.1.17, 6.1.1.24), encoded by CJJ81176_0861 or CJJ81176_1305.

Genes: CJJ81176_0608, CJJ81176_1010, CJJ81176_0531, CJJ81176_0854, CJJ81176_0641, CJJ81176_1258, CJJ81176_1098, CJJ81176_0570, CJJ81176_1013, CJJ81176_0869, CJJ81176_0567, CJJ81176_0861, CJJ81176_1305